Path2Models BMID000000141400: Taurine and hypotaurine metabolism
Organism: Lawsonia intracellularis (strain PHE/MN1-00)
5 reactions and 6 genes.
The model assigns no subsystems; reactions are grouped by the KEGG pathway of their KEGG reaction, so a group may be only a fragment of its pathway. Arrows are two-way because the pipeline did not curate directions.

1. acetyl-CoA:phosphate acetyltransferase (MNXR4502_i), EC 2.3.1.8
   CoA + acetyl phosphate(2-) <-> acetyl-CoA(4-) + phosphate  (intracellular)
   Genes: LI0279 or MetaCyc_GH6E_288_MONOMER
   KEGG R00230

2. 3-Sulfo-L-alanine carboxy-lyase (taurine-forming) (MNXR3211_i), EC 4.1.1.-, 4.1.1.15, 4.1.1.29
   H(+) + L-cysteate(1-) <-> CO(2) + taurine  (intracellular)
   Genes: LI0261
   KEGG R01682

3. 3-Sulfino-L-alanine carboxy-lyase (MNXR215_i), EC 4.1.1.15, 4.1.1.29
   H(+) + 3-sulfino-L-alanine <-> CO(2) + hypotaurine zwitterion  (intracellular)
   Genes: LI0261
   KEGG R02466

4. ATP:acetate phosphotransferase (MNXR390_i), EC 2.7.2.1, 2.7.2.15
   acetyl phosphate(2-) + ADP <-> acetate + ATP  (intracellular)
   Genes: LI0280 or MetaCyc_GH6E_289_MONOMER
   KEGG R00315

5. L-glutamate:NAD+ oxidoreductase (deaminating) (MNXR32818_i), EC 1.4.1.2, 1.4.1.3, 1.4.1.4
   H2O + NAD(+) + L-glutamate <-> H(+) + NADH(2-) + NH4(+) + 2-oxoglutarate  (intracellular)
   Genes: LI0325
   KEGG R00243

Genes: LI0279, MetaCyc_GH6E_288_MONOMER, LI0261, LI0280, MetaCyc_GH6E_289_MONOMER, LI0325